Carotenoid biosynthesis in an organism or community that the file does not name
Subsystem of ModelinRefCondition_3mop_c (bgoli/cbmpy-dev), a genome-scale metabolic model of an organism or community that the file does not name. It holds 13 reactions.
The model file names no subsystems; reactions are grouped by the subsystem or pathway that their identifiers have in BiGG, VMH, KEGG or MetaCyc, so a group may be only a fragment of its pathway.

reaction | equation | compartment | EC | gene rule | PMID
PHYTES: Geranylgeranyl-diphosphate_geranylgeranyl-diphosphate geranylgeranyltransferase | 2 Geranylgeranyl diphosphate → Diphosphate + Prephytoene diphosphate | cytosol | 2.5.1.32, 2.5.1.99 | - | -
PHYTES2: prephytoene diphosphate_geranylgeranyl-diphosphategeranylgeranyltransferase | Prephytoene diphosphate → Diphosphate + Phytoene | cytosol | - | - | -
PHYTEDH1: Phytoene dehydrogenase | NAD+ + Phytoene → H+ + NADH + Phytofluene | cytosol | - | - | -
PHYTFDH2: Phytofluene dehydrogenase(2) | NADP+ + Phytofluene → H+ + NADPH + zeta-Carotene | cytosol | - | - | -
ZCAROTDH1: zeta-carotene desaturase | H+ + O2 + NADPH + zeta-Carotene → 2 H2O + NADP+ + Neurosporene | cytosol | - | - | -
ZCAROTDH2: zeta-carotene desaturase(2) | H+ + O2 + NADPH + Neurosporene → 2 H2O + NADP+ + Lycopene | cytosol | - | - | -
LYCOPC: Lycopene cyclase | Lycopene → gamma-Carotene | cytosol | 5.5.1.19 | - | -
GCATENEC: gamma carotene bcyclase | gamma-Carotene → beta-Carotene | cytosol | 5.5.1.19 | - | -
BCAROKE: beta-carotene ketolase | O2 + beta-Carotene → H2O + Echinenone | cytosol | 1.13.99, 1.14.99 | - | -
BCAROHX: beta-carotene hydroxylase | H+ + O2 + NADPH + beta-Carotene → H2O + NADP+ + beta-Cryptoxanthin | cytosol | - | - | -
BCAROHX2: beta-carotene hydroxylase | H+ + O2 + NADPH + beta-Cryptoxanthin → H2O + NADP+ + Zeaxanthin | cytosol | - | - | -
PHYTFDH1: Phytofluene dehydrogenase | NAD+ + Phytofluene → H+ + NADH + zeta-Carotene | cytosol | - | - | -
PHYTEDH2: Phytoene dehydrogenase(2) | NADP+ + Phytoene → H+ + NADPH + Phytofluene | cytosol | - | - | -